Path2Models BMID000000140326: Glycerophospholipid metabolism
Organism: Kosmotoga olearia (strain TBF 19.5.1)
14 reactions and 17 genes.
The model assigns no subsystems; reactions are grouped by the KEGG pathway of their KEGG reaction, so a group may be only a fragment of its pathway. Arrows are two-way because the pipeline did not curate directions.

- H2O + sn-glycero-3-phosphoethanolamine zwitterion <=> H(+) + ethanolamine + sn-glycerol 3-phosphate(2-) in the intracellular. sn-Glycero-3-phosphoethanolamine glycerophosphohydrolase (EC 3.1.4.2, 3.1.4.46), encoded by Kole_1008.
- CoA + 1-acyl-sn-glycerol 3-phosphate <=> acyl-CoA + sn-glycerol 3-phosphate(2-) in the intracellular. acyl-CoA:sn-glycerol-3-phosphate 1-O-acyltransferase (EC 2.3.1.15), encoded by Kole_0216 or Kole_1536 or MetaCyc_GHRV_1572_MONOMER.
- a 1,2-diacylglycerol-3-phosphate + CoA <=> 1-acyl-sn-glycerol 3-phosphate + acyl-CoA in the intracellular. acyl-CoA:1-acyl-sn-glycerol-3-phosphate 2-O-acyltransferase (EC 2.3.1.51), encoded by Kole_1443 or MetaCyc_GHRV_1476_MONOMER.
- H(+) + NADH(2-) + glycerone phosphate <=> sn-glycerol 3-phosphate(2-) + NAD(+) in the intracellular. sn-Glycerol-3-phosphate:NAD+ 2-oxidoreductase (EC 1.1.1.261, 1.1.1.8, 1.1.1.94), encoded by Kole_0002.
- H(+) + NADPH + glycerone phosphate <=> NADP(+) + sn-glycerol 3-phosphate(2-) in the intracellular. sn-Glycerol-3-phosphate:NADP+ 2-oxidoreductase (EC 1.1.1.261, 1.1.1.94), encoded by Kole_0002 or MetaCyc_GHRV_2_MONOMER.
- H(+) + sn-glycerol 3-phosphate(2-) + FAD <=> H(+) + FADH2 + glycerone phosphate in the intracellular. sn-Glycerol-3-phosphate:(acceptor) 2-oxidoreductase (EC 1.1.5.3, 1.1.99.5), encoded by Kole_0159.
- H2O + L-alpha-glycerophosphocholine <=> H(+) + sn-glycerol 3-phosphate(2-) + choline in the intracellular. sn-Glycero-3-phosphocholine glycerophosphohydrolase (EC 3.1.4.2, 3.1.4.46), encoded by Kole_1008.
- H(+) + CMP + 3-(3-sn-phosphatidyl)-sn-glycerol 1-phosphate <=> a CDP-diacylglycerol + sn-glycerol 3-phosphate(2-) in the intracellular. CDP-diacylglycerol:sn-glycerol-3-phosphate 3-phosphatidyltransferase (EC 2.7.8.5), encoded by Kole_1562 or MetaCyc_GHRV_1598_MONOMER.
- H(+) + diphosphate(3-) + a CDP-diacylglycerol <=> H(+) + a 1,2-diacylglycerol-3-phosphate + CTP(3-) in the intracellular. CTP:phosphatidate cytidyltransferase (EC 2.7.7.41), encoded by Kole_1607 or MetaCyc_GHRV_1644_MONOMER.
- H(+) + a 1,2-diacylglycerol-3-phosphate + ADP <=> ATP + 1,2-diacyl-sn-glycerol in the intracellular. ATP:1,2-diacylglycerol 3-phosphotransferase (EC 2.7.1.107), encoded by Kole_0318 or MetaCyc_GHRV_328_MONOMER or MetaCyc_GHRV_956_MONOMER.
- 1,2-diacyl-sn-glycerol + phosphate <=> a 1,2-diacylglycerol-3-phosphate + H2O in the intracellular. 1,2-diacyl-sn-glycerol 3-phosphate phosphohydrolase (EC 3.1.3.4, 3.1.3.81), encoded by Kole_0318.
- H(+) + a 1,2-diacylglycerol-3-phosphate + CDP <=> 1,2-diacyl-sn-glycerol + CTP(3-) in the intracellular. CTP:1,2-diacyl-sn-glycerol 3-phosphotransferase (EC 2.7.1.174), encoded by Kole_0318.
- H2O + 3-(3-sn-phosphatidyl)-sn-glycerol 1-phosphate <=> sn-glycerol 3-phosphate(2-) + phosphate in the intracellular. Phosphatidylglycerophosphate phosphohydrolase (EC 3.1.3.27), no gene assigned.
- H2O + 2-acylglycerophosphocholine <=> H(+) + L-alpha-glycerophosphocholine + fatty acid anion in the intracellular. R02744 (EC 3.1.1.5), encoded by MetaCyc_GHRV_950_MONOMER.